iCZ843_M_2 (abzuniga22/gem3): Cholesterol metabolism
Organism: an organism or community that the file does not name
5 reactions and 6 genes.
The model file names no subsystems; reactions are grouped by the subsystem or pathway that their identifiers have in BiGG, VMH, KEGG or MetaCyc, so a group may be only a fragment of its pathway.

1. 5alpha-cholest-7-en-3beta-ol delta7-delta8-isomerase (CHLSTD78I), EC 5.3.3.5
   Zymostenol => Lathosterol  (cytoplasm)
   Genes: (maker_Scaffold_459-snap-gene-0.192) or (augustus_masked_Scaffold_234-abinit-gene-0.31)

2. lathosterol, NADPH:oxygen 5-oxidoreductase (LTHSTRLOR), EC 1.14.21.6
   H+ + Lathosterol + NADPH + O2 => Cholesta-5,7-dien-3beta-ol + 2 H2O + NADP+  (cytoplasm)
   Genes: maker_Scaffold_474-augustus-gene-0.106

3. desmosterol reductase (DSMSTOLR), EC 1.3.1.72
   Desmosterol + H+ + NADPH => Cholesterol + NADP+  (cytoplasm)
   Genes: maker_Scaffold_1378-augustus-gene-0.49

4. lanosterol,NADPH:oxygen oxidoreductase (14-methyl cleaving) (LNS14DM)
   2 H+ + Lanosterol + 3 NADPH + 3 O2 <=> 4,4-Dimethyl-5alpha-cholesta-8,14,24-trien-3beta-ol + Formate + 4 H2O + 3 NADP+  (cytoplasm)
   Genes: maker_Scaffold_1389-augustus-gene-0.53

5. squalene monooxygenase (SMO), EC 1.14.13.132, 1.14.14.17, 1.14.99.7
   H+ + NADPH + O2 + Squalene <=> H2O + NADP+ + (S)-Squalene-2,3-epoxide  (cytoplasm)
   Genes: maker_Scaffold_955-augustus-gene-0.102